F3M07_ (sirno/niche_expansion_data): Lipids
Organism: an organism or community that the file does not name
6 reactions and 4 genes.
The model file names no subsystems; reactions are grouped by the subsystem or pathway that their identifiers have in BiGG, VMH, KEGG or MetaCyc, so a group may be only a fragment of its pathway.

reaction | equation | compartment | EC | gene rule | PMID
Acetyl CoA C acyltransferase  decanoyl CoA | Acetyl-CoA + Decanoyl CoA <=> 3-Oxododecanoyl-CoA + Coenzyme A | cytosol | 2.3.1.16 | - | -
Acetyl CoA C acyltransferase  dodecanoyl CoA | Acetyl-CoA + Dodecanoyl CoA n C120CoA <=> 3-Oxotetradecanoyl-CoA + Coenzyme A | cytosol | - | - | -
Acyl CoA dehydrogenase  2 methylbutnoyl CoA | O2 + 2 2-Methylbutanoyl-CoA => 2 H2O + 2 Trans-2-Methylbut-2-enoyl-CoA | cytosol | 1.3.99.2 | SEED_fig_6666666_304735_peg_2571 | -
Acyl CoA dehydrogenase  decanoyl CoA | Nicotinamide adenine dinucleotide + Decanoyl CoA <=> Trans-Dec-2-enoyl-CoA + H+ + Nicotinamide adenine dinucleotide - reduced | cytosol | 1.1.1, 1.3.99.3 | SEED_fig_6666666_304735_peg_2571 or SEED_fig_6666666_304735_peg_3032 | -
Acyl CoA dehydrogenase  dodecanoyl CoA | Nicotinamide adenine dinucleotide + Dodecanoyl CoA n C120CoA <=> H+ + Nicotinamide adenine dinucleotide - reduced + Trans Dodec 2 enoyl CoA | cytosol | - | SEED_fig_6666666_304735_peg_2571 or SEED_fig_6666666_304735_peg_3032 | -
B-ketoacyl synthetase (n-C14:0) | Acetyl-CoA + 17 H+ + 6 Malonyl-CoA + 12 Nicotinamide adenine dinucleotide phosphate - reduced => 6 CO2 + 7 Coenzyme A + 5 H2O + 12 Nicotinamide adenine dinucleotide phosphate + Tetradecanoate (n-C14:0) | cytosol | 2.3.1.41 | SEED_fig_6666666_304735_peg_1955 or SEED_fig_6666666_304735_peg_202 | -